C5-Branched dibasic acid metabolism in an organism or community that the file does not name
Subsystem of bigg_universe (cdanielmachado/carveme), a genome-scale metabolic model of an organism or community that the file does not name. It holds 8 reactions.
The model file names no subsystems; reactions are grouped by the subsystem or pathway that their identifiers have in BiGG, VMH, KEGG or MetaCyc, so a group may be only a fragment of its pathway.

1. Itaconate--CoA ligase (GDP-forming), mitochondrial, EC 6.2.1.4
   CoA + GTP + Itaconate <=> GDP + Itaconyl CoA + Phosphate  (mitochondria)
   KEGG R02405; MetaNetX MNXR100883

2. L-Citramalyl-CoA hydro-lyase, mitochondrial, EC 4.2.1.56
   H2O + Itaconyl CoA <=> L-Citramalyl-CoA  (mitochondria)
   MetaNetX MNXR96732

3. L-Citramalyl-CoA pyruvate-lyase, EC 4.1.3.25
   L-Citramalyl-CoA <=> Acetyl-CoA + Pyruvate  (mitochondria)
   MetaNetX MNXR96733

4. Mesaconyl-CoA pyruvate-lyase
   H2O + Mesaconyl-CoA <=> Acetyl-CoA + Pyruvate  (mitochondria)
   MetaNetX MNXR101469

5. Methylglutaconase, mitochondrial
   L-Citramalyl-CoA <=> H2O + Mesaconyl-CoA  (mitochondria)
   MetaNetX MNXR101512

6. Mesaconate--CoA ligase (ADP-forming), mitochondrial
   ATP + CoA + Mesaconate;(E)-2-Methyl-2-butenedioic acid <=> ADP + Mesaconyl-CoA + Phosphate  (mitochondria)
   MetaNetX MNXR101452

7. Mesaconate--CoA ligase (GDP-forming)
   CoA + GTP + Mesaconate;(E)-2-Methyl-2-butenedioic acid <=> GDP + Mesaconyl-CoA + Phosphate  (mitochondria)
   MetaNetX MNXR101453

8. Itaconate  CoA ligase  ADP forming   mitochondrial, EC 6.2.1.5
   ATP + CoA + Itaconate <=> ADP + Itaconyl CoA + Phosphate  (mitochondria)
   KEGG R02404; MetaNetX MNXR100884